core_model_RS (Subasree514/Flux_Simulations): Exchange and demand reactions
Organism: an organism or community that the file does not name
23 reactions.

Boundary reactions, extracellular, both ways: CARBON-DIOXIDE; CAII; H2O; KI; MGII; Nitrate; OXYGEN-MOLECULE; Pi; Sulfate.

Boundary reactions, extracellular, leaves the system: beta-D-Glucose; H+; NH3; Sucrose.

Boundary reactions, extracellular, enters the system: Photon.

Boundary reactions, cytoplasm, enters the system: H+.

Boundary reactions, cell, leaves the system: Nitric oxide; Hydrogen Sulfide; Super oxide anion; Carbonate anion radical; Peroxynitrite; Hydroxyl radical; Hydrogen peroxide; Peroxide radical.